CP043179 (sDiegoMart/coralme): Aromatic Acid Breakdown
Organism: an organism or community that the file does not name
4 reactions and 4 genes.
The model file names no subsystems; reactions are grouped by the subsystem or pathway that their identifiers have in BiGG, VMH, KEGG or MetaCyc, so a group may be only a fragment of its pathway.

- H+ [periplasm] + 3 Hydroxyphenylacetic acid [periplasm] → H+ [cytosol] + 3 Hydroxyphenylacetic acid [cytosol]. HPA permease, encoded by G_PA14_10600.
- O2 + 3 Hydroxyphenylacetic acid + FADH2 → H2O + H+ + 3-4-Dihydroxyphenylacetate + FAD in the cytosol. HPA monooxygenase (EC 1.14.13.3, 1.14.14.9, 1.5.1.36), encoded by G_PA14_10990 and G_PA14_11000.
- H2O + NAD+ + 4-Hydroxyphenylacetaldehyde → 2 H+ + NADH + 4-Hydroxyphenylacetate in the cytosol. Aldehyde dehydrogenase  4 hydroxyphenylacetaldehyde  NAD (EC 1.2.1.53), no gene assigned.
- H+ + 5-Carboxy-2-oxohept-3-enedioate → 2-Hydroxyhepta-2-4-dienedioate + CO2 in the cytosol. OPET decarboxylase (EC 4.1.1.68, 5.3.3.-), encoded by G_PA14_10640.